One subsystem of Salmonella_typhimurium_LT2_SEED_model (yw595/SEED), a genome-scale metabolic model of Salmonella enterica subsp. enterica serovar Typhimurium str. LT2: 14 reactions and 19 genes.

- L-Threonine => NH3 + 2-Oxobutyrate in the cytosol. L-threonine ammonia-lyase (EC 4.3.1.19), encoded by (peg.3134) or (peg.3770) or (peg.1767).
- 2-Oxobutyrate + 2-Hydroxyethyl-ThPP <=> TPP + 2-Aceto-2-hydroxybutanoate in the cytosol. (S)-2-Aceto-2-hydroxybutanoate pyruvate-lyase (carboxylating) (EC 2.2.1.6), encoded by (peg.114 and peg.115) or (peg.3669 and peg.3670) or (peg.3766 and peg.3767).
- Pyruvate + TPP + H+ => CO2 + 2-Hydroxyethyl-ThPP in the cytosol. pyruvate:thiamin diphosphate acetaldehydetransferase (EC 1.2.4.1), encoded by (peg.114 and peg.115) or (peg.150) or (peg.2327) or (peg.3669 and peg.3670) or (peg.3766 and peg.3767).
- TPP + ALCTT <=> Pyruvate + 2-Hydroxyethyl-ThPP in the cytosol. 2-Acetolactate pyruvate-lyase (carboxylating) (EC 2.2.1.6), encoded by (peg.114 and peg.115) or (peg.3669 and peg.3670) or (peg.3766 and peg.3767).
- 2-Aceto-2-hydroxybutanoate <=> (R)-3-Hydroxy-3-methyl-2-oxopentanoate in the cytosol. (S)-2-Aceto-2-hydroxybutanoate:NADP+ oxidoreductase (isomerizing) (EC 1.1.1.86), encoded by peg.3774.
- NADP + 2,3-Dihydroxy-3-methylvalerate <=> NADPH + H+ + (R)-3-Hydroxy-3-methyl-2-oxopentanoate in the cytosol. (R)-2,3-Dihydroxy-3-methylpentanoate:NADP+ oxidoreductase (EC 1.1.1.86), encoded by peg.3774.
- NADP + 2,3-Dihydroxy-isovalerate <=> NADPH + H+ + 2-Oxo-3-hydroxyisovalerate in the cytosol. (R)-2,3-Dihydroxy-3-methylbutanoate:NADP+ oxidoreductase (EC 1.1.1.86), encoded by peg.3774.
- ALCTT <=> 2-Oxo-3-hydroxyisovalerate in the cytosol. 2-Acetolactate methylmutase (EC 5.4.99.3), encoded by peg.3774.
- 2,3-Dihydroxy-isovalerate => H2O + 3-Methyl-2-oxobutanoate in the cytosol. 2,3-Dihydroxy-3-methylbutanoate hydro-lyase (EC 4.2.1.9), encoded by peg.3769.
- H2O + Acetyl-CoA + 3-Methyl-2-oxobutanoate => CoA + H+ + 2-Isopropylmalate in the cytosol. 3-Carboxy-3-hydroxy-4-methylpentanoate 3-methyl-2-oxobutanoate-lyase (EC 4.1.3.12), encoded by peg.111.
- 2-Isopropylmalate <=> H2O + 2-Isopropylmaleate in the cytosol. 2-Isopropylmalate hydro-lyase (EC 4.2.1.33), encoded by (peg.108 and peg.109) or (peg.315 and peg.316).
- 3-Isopropylmalate <=> H2O + 2-Isopropylmaleate in the cytosol. 3-Isopropylmalate hydro-lyase (EC 4.2.1.33), encoded by (peg.108 and peg.109) or (peg.315 and peg.316).
- 2,3-Dihydroxy-3-methylvalerate => H2O + 3MOP in the cytosol. (R)-2,3-Dihydroxy-3-methylpentanoate hydro-lyase (EC 4.2.1.9), encoded by peg.3769.
- NAD + 3-Isopropylmalate <=> NADH + H+ + 2-isopropyl-3-oxosuccinate in the cytosol. 3-Isopropylmalate:NAD+ oxidoreductase (EC 1.1.1.85), encoded by peg.110.

Genes: peg.114, peg.115, peg.150, peg.2327, peg.3669, peg.3670, peg.3766, peg.3767, peg.108, peg.109, peg.315, peg.316, peg.111, peg.3774, peg.3134, peg.3770, peg.1767, peg.3769, peg.110

Subsystem: Branched-Chain Amino Acid Biosynthesis